iSF1195 (SBRG/bigg_models): Citric Acid Cycle
Organism: an organism or community that the file does not name
14 reactions and 21 genes.

- Fumarate + 2-Demethylmenaquinol 8 => Succinate + 2-Demethylmenaquinone 8 in the cytosol. Fumarate reductase (EC 1.3.99.1), encoded by SF4309 and SF4310 and SF4311 and SF4312.
- Succinate + ATP + CoA <=> ADP + Phosphate + Succinyl-CoA in the cytosol. Succinyl-CoA synthetase (ADP-forming) (EC 6.2.1.5), encoded by SF0569 and SF0568.
- Fumarate + H2O <=> L-Malate in the cytosol. Fumarase (EC 4.2.1.2), encoded by SF1635 or SF1635 or SF1634.
- NAD+ + L-Malate <=> NADH + Oxaloacetate + H+ in the cytosol. Malate dehydrogenase (EC 1.1.1.299, 1.1.1.37), encoded by SF3276.
- Acetyl-CoA + H2O + Oxaloacetate => Citrate + CoA + H+ in the cytosol. Citrate synthase (EC 2.3.3.1, 2.3.3.16, 2.3.3.3), encoded by SF0577.
- Citrate <=> H2O + cis-Aconitate in the cytosol. Aconitase (half-reaction A, Citrate hydro-lyase) (EC 4.2.1.3), encoded by SF0115 or SF1280.
- cis-Aconitate + H2O <=> Isocitrate in the cytosol. Aconitase (half-reaction B, Isocitrate hydro-lyase) (EC 4.2.1.3), encoded by SF0115 or SF1280.
- NADP+ + Isocitrate <=> NADPH + CO2 + 2-Oxoglutarate in the cytosol. Isocitrate dehydrogenase (NADP) (EC 1.1.1.42), encoded by SF1155.
- NAD+ + CoA + 2-Oxoglutarate => NADH + CO2 + Succinyl-CoA in the cytosol. 2-Oxogluterate dehydrogenase (EC 1.2.1.52, 1.2.4.2, 1.8.1.4), encoded by SF0113 and SF0571 and SF0570.
- Citrate => Acetate + Oxaloacetate in the cytosol. Citrate lyase (EC 4.1.3.6), encoded by (SF0532 and SF0533 and SF0534) and citX.
- O2 + L-Malate <=> Oxaloacetate + Hydrogen peroxide in the cytosol. Malate oxidase (EC 1.1.5.4), no gene assigned.
- L-Malate + Ubiquinone-8 => Oxaloacetate + Ubiquinol-8 in the cytosol. Malate dehydrogenase (ubiquinone 8 as acceptor), encoded by mqo.
- L-Malate + Menaquinone 8 => Menaquinol 8 + Oxaloacetate in the cytosol. Malate dehydrogenase (menaquinone 8 as acceptor), encoded by mqo.
- Fumarate + Menaquinol 8 => Menaquinone 8 + Succinate in the cytosol. Fumarate reductase, encoded by SF4309 and SF4310 and SF4311 and SF4312.

Genes: SF0115, SF1280, SF0113, SF0571, SF0570, SF0532, SF0533, SF0534, citX, SF0577, SF4309, SF4310, SF4311, SF4312, SF1635, SF1634, SF1155, SF3276, mqo, SF0569, SF0568